Histidine metabolism in Helicobacter pylori GAM118Bi
Subsystem of AGORA2 Helicobacter pylori GAM118Bi, a genome-scale metabolic model of Helicobacter pylori GAM118Bi, version 2.01. It holds 3 reactions and 4 genes.
Reactions are grouped by the subsystem they have in other AGORA2 strains.

- H2O + imidazole-4-acetaldehyde + NAD+ -> 2 H+ + imidazol-4-ylacetate + NADH in the cytoplasm. Imidazole Acetaldeyde Dehydrogenase (EC 1.2.1.3), encoded by WP_001935390.1.
- H2O + Indole-3-acetamide -> indole-3-acetate + Ammonium in the cytoplasm. iad[c] amidohydrolase (EC 3.5.1.4), encoded by HMPREF1399_RS09430.
- 4-Imidazolone-5-propanoate + H2O -> N-Formimidoyl-L-glutamate + H+ in the cytoplasm. Imidazolonepropionase (EC 3.5.2.7), encoded by WP_025453353.1 or HMPREF1399_RS08615.